Path2Models BMID000000142566: Benzoate degradation
Organism: Riemerella anatipestifer (strain RA-GD)
3 reactions and 4 genes.
The model assigns no subsystems; reactions are grouped by the KEGG pathway of their KEGG reaction, so a group may be only a fragment of its pathway. Arrows are two-way because the pipeline did not curate directions.

1. Acetyl-CoA:acetyl-CoA C-acetyltransferase (MNXR341_i), EC 2.3.1.16, 2.3.1.9
   CoA + acetoacetyl-CoA(4-) <-> 2 acetyl-CoA(4-)  (intracellular)
   Genes: RIA_1553

2. (S)-3-Hydroxybutanoyl-CoA:NADP+ oxidoreductase (MNXR5688_i), EC 1.1.1.157, 1.1.1.35
   H(+) + acetoacetyl-CoA(4-) + NADPH <-> (S)-3-hydroxybutanoyl-CoA(4-) + NADP(+)  (intracellular)
   Genes: RIA_2041 or RIA_0081

3. (S)-3-Hydroxybutanoyl-CoA hydro-lyase (MNXR1863_i), EC 4.2.1.-, 4.2.1.116, 4.2.1.17, 4.2.1.55
   H2O + crotonoyl-CoA(4-) <-> (S)-3-hydroxybutanoyl-CoA(4-)  (intracellular)
   Genes: RIA_0788